reconB (resendislab/Modeling_Heterogeneity_Cancer_Metabolism_MICOM): Exchange and demand reactions
Organism: Homo sapiens
4 reactions.

Boundary reactions, cytoplasm, leaves the system: Biomass: total.
Boundary reactions, extracellular space, both ways: fumarate(2-); 5'-xanthylate(2-).
Boundary reactions, cytoplasm, enters the system: other component of biomass.